AGORA2 Streptococcus pneumoniae GA58981: Purine catabolism
Organism: Streptococcus pneumoniae GA58981
7 reactions and 6 genes.

1. 5aizc decarboxylase (5AIZCDC), EC 4.1.1.21
   5-amino-1-(5-phospho-D-ribosyl)imidazole-4-carboxylate + H+ → 5-amino-1-(5-phospho-D-ribosyl)imidazole + CO2  (cytosol)
   Genes: (CN47_RS03980 and CN47_RS03975) or CN47_RS03980 or CN47_RS03975

2. Purine-Nucleoside Phosphorylase (Deoxyadenosine) (PUNP2), EC 2.4.2.1
   2-deoxyadenosine + phosphate ⇌ 2-Deoxy-D-ribose 1-phosphate + Adenine  (cytosol)
   Genes: CN47_RS07750 or CN47_RS07735

3. Purine-Nucleoside Phosphorylase (Deoxyguanosine) (PUNP4), EC 2.4.2.1, 2.4.2.4
   Deoxyguanosine + phosphate ⇌ 2-Deoxy-D-ribose 1-phosphate + Guanine  (cytosol)
   Genes: CN47_RS07735 or CN47_RS07750

4. Purine-Nucleoside Phosphorylase (Deoxyinosine) (PUNP6), EC 2.4.2.1, 2.4.2.4
   Deoxyinosine + phosphate ⇌ 2-Deoxy-D-ribose 1-phosphate + Hypoxanthine  (cytosol)
   Genes: CN47_RS07750 or CN47_RS07735

5. Purine-Nucleoside Phosphorylase (Inosine) (PUNP5), EC 2.4.2.1, 2.4.2.15
   Inosine + phosphate ⇌ Hypoxanthine + alpha-D-Ribose 1-phosphate  (cytosol)
   Genes: CN47_RS07750 or CN47_RS07735

6. Purine-Nucleoside Phosphorylase (Guanosine) (PUNP3), EC 2.4.2.1, 2.4.2.15
   Guanosine + phosphate ⇌ Guanine + alpha-D-Ribose 1-phosphate  (cytosol)
   Genes: CN47_RS07735 or CN47_RS07750

7. xanthine phosphoribosyltransferase (XPPT), EC 2.4.2.22, 2.4.2.8
   5-Phospho-alpha-D-ribose 1-diphosphate + Xanthine → Diphosphate + Xanthosine 5-phosphate  (cytosol)
   Genes: CN47_RS03750 or CN47_RS12835

Genes: CN47_RS03980, CN47_RS03975, CN47_RS07750, CN47_RS07735, CN47_RS03750, CN47_RS12835